# Fatty acid metabolism - Falsihalocynthiibacter arcticus
KEGG pathway hat01212
Organism: Falsihalocynthiibacter arcticus (Prokaryotes > Bacteria > Alphaproteobacteria > Falsihalocynthiibacter)
Projected from a reference pathway through KEGG orthologs, so not all of it need apply to this organism.
Only part of this genome's gene assignments is listed here.
Class: Pathway map

Fatty acid biosynthesis, elongation (module M00083, complete in this genome)
1. Acetyl-[acyl-carrier protein] + Malonyl-[acyl-carrier protein] => Acetoacetyl-[acp]. Acetyl-[acyl-carrier protein] + Malonyl-[acyl-carrier protein] <=> Acetoacetyl-[acp] + CO2 + Acyl-carrier protein (R04355, EC 2.3.1.41). Catalysed by 3-oxoacyl-[acyl-carrier-protein] synthase I: RC74_02870.
2. Acetoacetyl-[acp] => (3R)-3-Hydroxybutanoyl-[acyl-carrier protein]. (3R)-3-Hydroxybutanoyl-[acyl-carrier protein] + NADP+ <=> Acetoacetyl-[acp] + NADPH + H+ (R04533, EC 1.1.1.100). Catalysed by 3-oxoacyl-[acyl-carrier protein] reductase: RC74_09300, RC74_11720, RC74_19780.
3. (3R)-3-Hydroxybutanoyl-[acyl-carrier protein] => But-2-enoyl-[acyl-carrier protein]. (3R)-3-Hydroxybutanoyl-[acyl-carrier protein] <=> But-2-enoyl-[acyl-carrier protein] + H2O (R04428, EC 4.2.1.59). Catalysed by 3-hydroxyacyl-[acyl-carrier protein] dehydratase / trans-2-decenoyl-[acyl-carrier protein] isomerase: RC74_02865; 3-hydroxyacyl-[acyl-carrier-protein] dehydratase: RC74_17245.
4. But-2-enoyl-[acyl-carrier protein] => Butyryl-[acp]. Reaction R04429 or R04430.
5. Butyryl-[acp] + Malonyl-[acyl-carrier protein] => 3-Oxohexanoyl-[acp]. Butyryl-[acp] + Malonyl-[acyl-carrier protein] <=> 3-Oxohexanoyl-[acp] + CO2 + Acyl-carrier protein (R04952, EC 2.3.1.41). Catalysed by 3-oxoacyl-[acyl-carrier-protein] synthase I: RC74_02870.
6. 3-Oxohexanoyl-[acp] => (3R)-3-Hydroxyhexanoyl-[acyl-carrier protein]. (3R)-3-Hydroxyhexanoyl-[acyl-carrier protein] + NADP+ <=> 3-Oxohexanoyl-[acp] + NADPH + H+ (R04953, EC 1.1.1.100). Catalysed by 3-oxoacyl-[acyl-carrier protein] reductase: RC74_09300, RC74_11720, RC74_19780.
7. (3R)-3-Hydroxyhexanoyl-[acyl-carrier protein] => trans-Hex-2-enoyl-[acp]. (3R)-3-Hydroxyhexanoyl-[acyl-carrier protein] <=> trans-Hex-2-enoyl-[acp] + H2O (R04954, EC 4.2.1.59). Catalysed by 3-hydroxyacyl-[acyl-carrier protein] dehydratase / trans-2-decenoyl-[acyl-carrier protein] isomerase: RC74_02865; 3-hydroxyacyl-[acyl-carrier-protein] dehydratase: RC74_17245.
8. trans-Hex-2-enoyl-[acp] => Hexanoyl-[acp]. Reaction R04955 or R04956.
9. Hexanoyl-[acp] + Malonyl-[acyl-carrier protein] => 3-Oxooctanoyl-[acp]. Hexanoyl-[acp] + Malonyl-[acyl-carrier protein] <=> 3-Oxooctanoyl-[acp] + CO2 + Acyl-carrier protein (R04957, EC 2.3.1.41). Catalysed by 3-oxoacyl-[acyl-carrier-protein] synthase I: RC74_02870.
10. 3-Oxooctanoyl-[acp] => (3R)-3-Hydroxyoctanoyl-[acyl-carrier protein]. (3R)-3-Hydroxyoctanoyl-[acyl-carrier protein] + NADP+ <=> 3-Oxooctanoyl-[acp] + NADPH + H+ (R04536, EC 1.1.1.100). Catalysed by 3-oxoacyl-[acyl-carrier protein] reductase: RC74_09300, RC74_11720, RC74_19780.
11. (3R)-3-Hydroxyoctanoyl-[acyl-carrier protein] => trans-Oct-2-enoyl-[acp]. (3R)-3-Hydroxyoctanoyl-[acyl-carrier protein] <=> trans-Oct-2-enoyl-[acp] + H2O (R04537, EC 4.2.1.59). Catalysed by 3-hydroxyacyl-[acyl-carrier protein] dehydratase / trans-2-decenoyl-[acyl-carrier protein] isomerase: RC74_02865; 3-hydroxyacyl-[acyl-carrier-protein] dehydratase: RC74_17245.
12. trans-Oct-2-enoyl-[acp] => Octanoyl-[acp]. Reaction R04958 or R04959.
13. Octanoyl-[acp] + Malonyl-[acyl-carrier protein] => 3-Oxodecanoyl-[acp]. Octanoyl-[acp] + Malonyl-[acyl-carrier protein] <=> 3-Oxodecanoyl-[acp] + CO2 + Acyl-carrier protein (R04960, EC 2.3.1.41). Catalysed by 3-oxoacyl-[acyl-carrier-protein] synthase I: RC74_02870.
14. 3-Oxodecanoyl-[acp] => (3R)-3-Hydroxydecanoyl-[acyl-carrier protein]. (3R)-3-Hydroxydecanoyl-[acyl-carrier protein] + NADP+ <=> 3-Oxodecanoyl-[acp] + NADPH (R04534, EC 1.1.1.100). Catalysed by 3-oxoacyl-[acyl-carrier protein] reductase: RC74_09300, RC74_11720, RC74_19780.
15. (3R)-3-Hydroxydecanoyl-[acyl-carrier protein] => trans-Dec-2-enoyl-[acp]. (3R)-3-Hydroxydecanoyl-[acyl-carrier protein] <=> trans-Dec-2-enoyl-[acp] + H2O (R04535, EC 4.2.1.59). Catalysed by 3-hydroxyacyl-[acyl-carrier protein] dehydratase / trans-2-decenoyl-[acyl-carrier protein] isomerase: RC74_02865; 3-hydroxyacyl-[acyl-carrier-protein] dehydratase: RC74_17245.
16. trans-Dec-2-enoyl-[acp] => Decanoyl-[acp]. Reaction R04961 or R04962.
17. Decanoyl-[acp] + Malonyl-[acyl-carrier protein] => 3-Oxododecanoyl-[acp]. Decanoyl-[acp] + Malonyl-[acyl-carrier protein] <=> 3-Oxododecanoyl-[acp] + CO2 + Acyl-carrier protein (R04963, EC 2.3.1.41). Catalysed by 3-oxoacyl-[acyl-carrier-protein] synthase I: RC74_02870.
18. 3-Oxododecanoyl-[acp] => (3R)-3-Hydroxydodecanoyl-[acyl-carrier protein]. (3R)-3-Hydroxydodecanoyl-[acyl-carrier protein] + NADP+ <=> 3-Oxododecanoyl-[acp] + NADPH + H+ (R04964, EC 1.1.1.100). Catalysed by 3-oxoacyl-[acyl-carrier protein] reductase: RC74_09300, RC74_11720, RC74_19780.
19. (3R)-3-Hydroxydodecanoyl-[acyl-carrier protein] => trans-Dodec-2-enoyl-[acp]. (3R)-3-Hydroxydodecanoyl-[acyl-carrier protein] <=> trans-Dodec-2-enoyl-[acp] + H2O (R04965, EC 4.2.1.59). Catalysed by 3-hydroxyacyl-[acyl-carrier protein] dehydratase / trans-2-decenoyl-[acyl-carrier protein] isomerase: RC74_02865; 3-hydroxyacyl-[acyl-carrier-protein] dehydratase: RC74_17245.
20. trans-Dodec-2-enoyl-[acp] => Dodecanoyl-[acyl-carrier protein]. Reaction R04724 or R04725.
21. Dodecanoyl-[acyl-carrier protein] + Malonyl-[acyl-carrier protein] => 3-Oxotetradecanoyl-[acp]. Dodecanoyl-[acyl-carrier protein] + Malonyl-[acyl-carrier protein] <=> 3-Oxotetradecanoyl-[acp] + CO2 + Acyl-carrier protein (R04726, EC 2.3.1.41). Catalysed by 3-oxoacyl-[acyl-carrier-protein] synthase I: RC74_02870.
22. 3-Oxotetradecanoyl-[acp] => (3R)-3-Hydroxytetradecanoyl-[acyl-carrier protein]. (3R)-3-Hydroxytetradecanoyl-[acyl-carrier protein] + NADP+ <=> 3-Oxotetradecanoyl-[acp] + NADPH + H+ (R04566, EC 1.1.1.100). Catalysed by 3-oxoacyl-[acyl-carrier protein] reductase: RC74_09300, RC74_11720, RC74_19780.
23. (3R)-3-Hydroxytetradecanoyl-[acyl-carrier protein] => trans-Tetradec-2-enoyl-[acp]. (3R)-3-Hydroxytetradecanoyl-[acyl-carrier protein] <=> trans-Tetradec-2-enoyl-[acp] + H2O (R04568, EC 4.2.1.59). Catalysed by 3-hydroxyacyl-[acyl-carrier protein] dehydratase / trans-2-decenoyl-[acyl-carrier protein] isomerase: RC74_02865; 3-hydroxyacyl-[acyl-carrier-protein] dehydratase: RC74_17245.
24. trans-Tetradec-2-enoyl-[acp] => Tetradecanoyl-[acp]. Reaction R04966 or R04967.
25. Tetradecanoyl-[acp] + Malonyl-[acyl-carrier protein] => 3-Oxohexadecanoyl-[acp]. Tetradecanoyl-[acp] + Malonyl-[acyl-carrier protein] <=> 3-Oxohexadecanoyl-[acp] + CO2 + Acyl-carrier protein (R04968, EC 2.3.1.41). Catalysed by 3-oxoacyl-[acyl-carrier-protein] synthase I: RC74_02870.
26. 3-Oxohexadecanoyl-[acp] => (3R)-3-Hydroxypalmitoyl-[acyl-carrier protein]. (3R)-3-Hydroxypalmitoyl-[acyl-carrier protein] + NADP+ <=> 3-Oxohexadecanoyl-[acp] + NADPH + H+ (R04543, EC 1.1.1.100). Catalysed by 3-oxoacyl-[acyl-carrier protein] reductase: RC74_09300, RC74_11720, RC74_19780.
27. (3R)-3-Hydroxypalmitoyl-[acyl-carrier protein] => trans-Hexadec-2-enoyl-[acp]. (3R)-3-Hydroxypalmitoyl-[acyl-carrier protein] <=> trans-Hexadec-2-enoyl-[acp] + H2O (R04544, EC 4.2.1.59). Catalysed by 3-hydroxyacyl-[acyl-carrier protein] dehydratase / trans-2-decenoyl-[acyl-carrier protein] isomerase: RC74_02865; 3-hydroxyacyl-[acyl-carrier-protein] dehydratase: RC74_17245.
28. trans-Hexadec-2-enoyl-[acp] => Hexadecanoyl-[acp]. Reaction R04969 or R04970.

Further reactions
  3-Oxohexanoyl-CoA <=> Butanoyl-CoA + Acetyl-CoA. Acetyl-CoA + Butanoyl-CoA <=> CoA + 3-Oxohexanoyl-CoA (R01177, EC 2.3.1.9). Catalysed by acetyl-CoA C-acetyltransferase: RC74_02115, RC74_05345, RC74_06590, RC74_08420, RC74_20720.
  Acetoacetyl-CoA <=> Acetyl-CoA. 2 Acetyl-CoA <=> CoA + Acetoacetyl-CoA (R00238, EC 2.3.1.9). Catalysed by acetyl-CoA C-acetyltransferase: RC74_02115, RC74_05345, RC74_06590, RC74_08420, RC74_20720.
  Acetyl-CoA => Malonyl-CoA. ATP + Acetyl-CoA + HCO3- <=> ADP + Orthophosphate + Malonyl-CoA (R00742, EC 6.4.1.2). Catalysed by acetyl-CoA carboxylase, biotin carboxylase subunit: RC74_21235; acetyl-CoA carboxylase carboxyl transferase subunit alpha: RC74_08490; acetyl-CoA carboxylase carboxyl transferase subunit beta: RC74_04605; acetyl-CoA carboxylase biotin carboxyl carrier protein: RC74_21230.
  Hexadecanoyl-[acp] => 3-Oxostearoyl-[acp]. Hexadecanoyl-[acp] + Malonyl-[acyl-carrier protein] <=> 3-Oxostearoyl-[acp] + Acyl-carrier protein + CO2 (R07762, EC 2.3.1.41). Catalysed by 3-oxoacyl-[acyl-carrier-protein] synthase I: RC74_02870.
  3-Oxostearoyl-[acp] => (3R)-3-Hydroxyoctadecanoyl-[acyl-carrier protein]. 3-Oxostearoyl-[acp] + NADPH + H+ <=> (3R)-3-Hydroxyoctadecanoyl-[acyl-carrier protein] + NADP+ (R07763, EC 1.1.1.100). Catalysed by 3-oxoacyl-[acyl-carrier protein] reductase: RC74_09300, RC74_11720, RC74_19780.
  (3R)-3-Hydroxyoctadecanoyl-[acyl-carrier protein] => (2E)-Octadecenoyl-[acp]. (3R)-3-Hydroxyoctadecanoyl-[acyl-carrier protein] <=> (2E)-Octadecenoyl-[acp] + H2O (R07764, EC 2.3.1.-, 4.2.1.-). Catalysed by 3-hydroxyacyl-[acyl-carrier-protein] dehydratase: RC74_17245.

Modules complete in this genome
  Fatty acid biosynthesis, elongation (M00083)
